Exchange and demand reactions in an organism or community that the file does not name
Subsystem of DvD_core_0616_SEED_model (TANG-Wentao/SRP_MetabolicModel), a genome-scale metabolic model of an organism or community that the file does not name. It holds 24 reactions.

Boundary reactions, extracellular space, both ways: Cytochrome c3+; Cytochrome c2+; Phosphate; Na+; H+; H2O; CO2; O2; Pyruvate; Acetate; Cu2+; Ethanol; Formate; Glycerol; L-Lactate; Sulfate; H2; D-Glucose; Succinate; H2S; Propionate; BDOH; Butyrate.
Boundary reactions, cytosol_0, both ways: Biomass.